A KEGG organism pathway
Organism: Alteromonas sp. CI.11.F.A3 (Prokaryotes > Bacteria > other Gammaproteobacteria > Alteromonas)
Genes are placed on KEGG's reference pathway by orthology. The organism may not use every step.
Only part of this genome's gene assignments is listed here.

## Reactions
  UDP-2,3-bis(3-hydroxytetradecanoyl)glucosamine + Lipid X => Lipid A disaccharide. UDP-2,3-bis(3-hydroxytetradecanoyl)glucosamine + Lipid X <=> UDP + Lipid A disaccharide (R04606, EC 2.4.1.182). Catalysed by lipid-A-disaccharide synthase: lpxB (R1T43_16075).
  Lipid A disaccharide => 2,3,2'3'-Tetrakis(3-hydroxytetradecanoyl)-D-glucosaminyl-1,6-beta-D-glucosamine 1,4'-bisphosphate. ATP + Lipid A disaccharide <=> ADP + 2,3,2'3'-Tetrakis(3-hydroxytetradecanoyl)-D-glucosaminyl-1,6-beta-D-glucosamine 1,4'-bisphosphate (R04657, EC 2.7.1.130). Catalysed by tetraacyldisaccharide 4'-kinase: lpxK (R1T43_10165).

The pathway described above: Lipopolysaccharide biosynthesis - Alteromonas sp. CI.11.F.A3
KEGG pathway altf00540
Class: Metabolism > Glycan biosynthesis and metabolism

Lipopolysaccharide (LPS) is the major component of the outer membrane of Gram-negative bacteria consisting of three domains: a hydrophobic anchor called lipid A, a non-repeating core oligosaccharide (OS) and a repetitive glycan polymer called O-antigen or O-polysaccharide (O-PS). The enzymes for the biosynthesis of lipid A are well conserved among Gram-negative bacterial species. The core OS connecting lipid A with O-antigen is divided into inner and outer parts. Five core types, K-12 and R1-R4, are identified in Escherichia coli, with the common inner part composed of Kdo (ketodeoxyoctulosonic acid) and Hep (heptose) residues and the outer part made of various sugar residues. O-antigen is the most variable part used for serotyping of pathogenic Escherichia coli, where about 170 types are known. All three domains are involved in toxicity, pathogenicity, antimicrobial resistance and other activities.
